2702.425 (emmamglass/bacterialvaginosis_interactions): Tyrosine metabolism
Organism: Gardnerella vaginalis
5 reactions and 5 genes.
The model file names no subsystems; reactions are grouped by the subsystem or pathway that their identifiers have in BiGG, VMH, KEGG or MetaCyc, so a group may be only a fragment of its pathway.
Gene identifiers with a prefix, such as aad:TC41_0457, appear to be sequence matches in KEGG and can belong to other species.

1. 5-Oxopent-3-ene-1,2,5-tricarboxylate carboxy-lyase (rxn03041_c), EC 4.1.1.68
   5-Carboxy-2-oxohept-3-enedioate + H+ -> 2-Hydroxyhepta-2,4-dienedioate + CO2  (cytosol)
   Genes: aad:TC41_0457

2. rxn02885 (rxn02885_c), EC 5.3.2.M1, 5.3.3.-
   2-Oxohept-3-enedioate <-> 2-Hydroxyhepta-2,4-dienedioate  (cytosol)
   Genes: aad:TC41_0457

3. 3-(4-Hydroxyphenyl)pyruvate keto-enol-isomerase (rxn02397_c), EC 5.3.2.1
   p-hydroxyphenylpyruvate -> 4-Hydroxy-enol-phenylpyruvate  (cytosol)
   Genes: sye:Syncc9902_1470

4. 3,4-Dihydroxyphenylglycolaldehyde Reductase (rxn38318_c), EC 1.1.1.1
   3,4-Dihydroxymandelaldehyde + NADH + H+ <-> 3,4-Dihydroxyphenylethyleneglycol + NAD  (cytosol)
   Genes: gvg:HMPREF0421_20841 or gvg:HMPREF0421_21285

5. 3,4-Dihydroxy-L-Phenylalanine:Oxygen 4,5-Oxidoreductase (Recyclizing) (rxn01494_c), EC 1.13.11.-, 1.13.11.29
   L-Dopa + O2 -> 4-(L-Alanin-3-yl)-2-hydroxy-cis,cis-muconate 6-semialdehyde + H+  (cytosol)
   Genes: mtv:RVBD_0781

Genes: aad:TC41_0457, sye:Syncc9902_1470, gvg:HMPREF0421_20841, gvg:HMPREF0421_21285, mtv:RVBD_0781